Aromatic amino acid degradation in Yersinia pestis Pestoides F
Subsystem of Yersinia_pestis_Pestoides_F_SEED_model (yw595/SEED), a genome-scale metabolic model of Yersinia pestis Pestoides F. It holds 8 reactions and 6 genes.

1. L-Tyrosine carboxy-lyase, EC 4.1.1.25
   H+ + L-Tyrosine -> CO2 + Tyramine  (cytosol)
   Genes: peg.2507

2. L-Phenylalanine carboxy-lyase, EC 4.1.1.28
   L-Phenylalanine + H+ -> CO2 + Phenethylamine  (cytosol)
   Genes: peg.2507

3. L-Tryptophan decarboxy-lyase, EC 4.1.1.28
   L-Tryptophan + H+ -> CO2 + Tryptamine  (cytosol)
   Genes: peg.2507

4. 3,4-Dihydroxyphenylacetate:oxygen 2,3-oxidoreductase (decyclizing), EC 1.13.11.15
   O2 + Homoprotocatechuate -> H+ + 5-Carboxymethyl-2-hydroxymuconic semialdehyde  (cytosol)
   Genes: peg.1441

5. 5-carboxymethyl-2-hydroxymuconic-semialdehyde:NAD+ oxidoreductase, EC 1.2.1.45
   H2O + NAD + 5-Carboxymethyl-2-hydroxymuconic semialdehyde <-> NADH + 2 H+ + 5-Carboxymethyl-2-hydroxymuconate  (cytosol)
   Genes: peg.1442

6. 5-Carboxymethyl-2-hydroxymuconate, EC 5.3.3.10
   5-Carboxymethyl-2-hydroxymuconate <-> 5-Carboxy-2-oxohept-3-enedioate  (cytosol)
   Genes: peg.1440

7. rxn02883, EC 4.2.1.-
   2,4-Dihydroxyhept-2-enedioate -> H2O + 2-Oxohept-3-enedioate  (cytosol)
   Genes: peg.1439

8. rxn01203, EC 4.1.2.-
   2,4-Dihydroxyhept-2-enedioate -> Pyruvate + 4-Oxobutanoate  (cytosol)
   Genes: peg.1438

Genes: peg.2507, peg.1442, peg.1441, peg.1440, peg.1439, peg.1438